# Phosphatidylcholine Biosynthesis PC(18:3(9Z,12Z,15Z)/20:4(5Z,8Z,11Z,14Z)) (SMP0070234, PW071250)

Organism: Mus musculus
Category: Metabolic

## Summary
Phosphatidylcholines (PC) are a class of phospholipids that incorporate a phosphocholine headgroup into a diacylglycerol backbone. They are the most abundant phospholipid in eukaryotic cell membranes and has both structural and signalling roles. In eukaryotes, there exist two phosphatidylcholine biosynthesis pathways: the Kennedy pathway and the methylation pathway. The Kennedy pathway begins with the direct phosphorylation of free choline into phosphocholine followed by conversion into CDP-choline and subsequently phosphatidylcholine. It is the major synthesis route in animals. The methylation pathway involves the 3 successive methylations of phosphatidylethanolamine to form phosphatidylcholine. The first reaction of the Kennedy pathway involves the cytosol-localized enzyme choline/ethanolamine kinase catalyzing the conversion of choline into phosphocholine. Second, choline-phosphate cytidylyltransferase, localized to the endoplasmic reticulum membrane, catalyzes the conversion of phosphocholine to CDP-choline. Last, choline/ethanolaminephosphotransferase catalyzes phosphatidylcholine biosynthesis from CDP-choline. It requires either magnesium or manganese ions as cofactors. A parallel Kennedy pathway forms phosphatidylethanolamine from ethanolamine - the only difference being a different enzyme, ethanolamine-phosphate cytidylyltransferase, catalyzing the second step. Phosphatidylethanolamine is also synthesized from phosphatidylserine in the mitochondrial membrane by phosphatidylserine decarboxylase. Phosphatidylethanolamine funnels into the methylation pathway in which phosphatidylethanolamine N-methyltransferase (PEMT) then catalyzes three sequential N-methylation steps to convert phosphatidylethanolamine to phosphatidylcholine. PEMT uses S-adenosyl-L-methionine as a methyl donor.

## Steps
1. Ethanolamine + Adenosine triphosphate => Adenosine diphosphate + Hydrogen Ion + O-Phosphoethanolamine; enzyme: Choline kinase alpha (Chka); EC 2.7.1.82
2. Cytidine triphosphate + O-Phosphoethanolamine => CDP-Ethanolamine + Pyrophosphate; enzyme: Ethanolamine-phosphate cytidylyltransferase (Pcyt2); EC 2.7.7.14
3. DG(18:3(9Z,12Z,15Z)/20:4(5Z,8Z,11Z,14Z)/0:0) + CDP-Ethanolamine => Cytidine monophosphate + PE(18:3(9Z,12Z,15Z)/20:4(5Z,8Z,11Z,14Z)); enzyme: Choline/ethanolaminephosphotransferase 1 (Cept1)
4. Transport: PE(18:3(9Z,12Z,15Z)/20:4(5Z,8Z,11Z,14Z)) [Endoplasmic Reticulum Membrane] => PE(18:3(9Z,12Z,15Z)/20:4(5Z,8Z,11Z,14Z)) [Mitochondrial membrane]
5. Transport: PE(18:3(9Z,12Z,15Z)/20:4(5Z,8Z,11Z,14Z)) [Mitochondrial Inner Membrane] => PE(18:3(9Z,12Z,15Z)/20:4(5Z,8Z,11Z,14Z)) [Mitochondrial membrane]
6. PE(18:3(9Z,12Z,15Z)/20:4(5Z,8Z,11Z,14Z)) + S-Adenosylmethionine => S-Adenosylhomocysteine + PE-NMe(18:3(9Z,12Z,15Z)/20:4(5Z,8Z,11Z,14Z)); enzyme: Phosphatidylethanolamine N-methyltransferase (Pemt)
7. PE-NMe(18:3(9Z,12Z,15Z)/20:4(5Z,8Z,11Z,14Z)) + S-Adenosylmethionine => S-Adenosylhomocysteine + PE-NMe2(18:3(9Z,12Z,15Z)/20:4(5Z,8Z,11Z,14Z)); enzyme: Phosphatidylethanolamine N-methyltransferase (Pemt); EC 2.1.1.71
8. PE-NMe2(18:3(9Z,12Z,15Z)/20:4(5Z,8Z,11Z,14Z)) + S-Adenosylmethionine => S-Adenosylhomocysteine + PC(18:3(9Z,12Z,15Z)/20:4(5Z,8Z,11Z,14Z)); enzyme: Phosphatidylethanolamine N-methyltransferase (Pemt); EC 2.1.1.71
9. Transport: PC(18:3(9Z,12Z,15Z)/20:4(5Z,8Z,11Z,14Z)) [Endoplasmic Reticulum Membrane] => PC(18:3(9Z,12Z,15Z)/20:4(5Z,8Z,11Z,14Z)) [Mitochondrial membrane]
10. Choline + Adenosine triphosphate => Adenosine diphosphate + Phosphorylcholine; enzyme: Choline kinase alpha (Chka)
11. Cytidine triphosphate + Phosphorylcholine => CDP-Choline + Pyrophosphate; enzyme: Choline-phosphate cytidylyltransferase A (Pcyt1a); EC 2.7.7.15
12. DG(18:3(9Z,12Z,15Z)/20:4(5Z,8Z,11Z,14Z)/0:0) + CDP-Choline => Cytidine monophosphate + Hydrogen Ion + PC(18:3(9Z,12Z,15Z)/20:4(5Z,8Z,11Z,14Z)); enzyme: Choline/ethanolaminephosphotransferase 1 (Cept1)
13. PS(18:3(9Z,12Z,15Z)/20:4(5Z,8Z,11Z,14Z)) => PE(18:3(9Z,12Z,15Z)/20:4(5Z,8Z,11Z,14Z)) + Carbon dioxide; enzyme: Phosphatidylserine decarboxylase proenzyme, mitochondrial (Pisd)

## Proteins
Choline-phosphate cytidylyltransferase A (Pcyt1a, P49586); Ethanolamine-phosphate cytidylyltransferase (Pcyt2, Q922E4); Choline kinase alpha (Chka, O54804); Choline/ethanolaminephosphotransferase 1 (Cept1, Q8BGS7); Phosphatidylethanolamine N-methyltransferase (Pemt, Q61907); Phosphatidylserine decarboxylase proenzyme, mitochondrial (Pisd, Q8BSF4)

## Metabolites
Adenosine diphosphate; Adenosine triphosphate; CDP-Choline; CDP-Ethanolamine; Carbon dioxide; Choline; Cytidine monophosphate; Cytidine triphosphate; DG(18:3(9Z,12Z,15Z)/20:4(5Z,8Z,11Z,14Z)/0:0); Ethanolamine; Hydrogen Ion; O-Phosphoethanolamine; PC(18:3(9Z,12Z,15Z)/20:4(5Z,8Z,11Z,14Z)); PE(18:3(9Z,12Z,15Z)/20:4(5Z,8Z,11Z,14Z)); PE-NMe(18:3(9Z,12Z,15Z)/20:4(5Z,8Z,11Z,14Z)); PE-NMe2(18:3(9Z,12Z,15Z)/20:4(5Z,8Z,11Z,14Z)); PS(18:3(9Z,12Z,15Z)/20:4(5Z,8Z,11Z,14Z)); Phosphorylcholine; Pyrophosphate; S-Adenosylhomocysteine; S-Adenosylmethionine